Gut microbiome atlas model msp_0709: Benzoate degradation
Organism: Firmicutes bacterium CAG:341 (metagenomic species pangenome msp_0709)
3 reactions.
The model file names no subsystems; reactions are grouped by the subsystem or pathway that their identifiers have in BiGG, VMH, KEGG or MetaCyc, so a group may be only a fragment of its pathway.

reaction | equation | compartment | EC | gene rule | PMID
(S)-3-Hydroxybutanoyl-CoA:NADP+ oxidoreductase | NADPH + H+ + Acetoacetyl-CoA → NADP + (S)-3-Hydroxybutyryl-CoA | cytosol | 1.1.1.157 | - | -
4-Carboxymuconolactone carboxy-lyase | H+ + 4-Carboxymuconolactone ⇌ CO2 + 3-oxoadipate-enol-lactone | cytosol | 4.1.1.44 | - | -
4-Carboxymethylbut-3-en-4-olide enol-lactonohydrolase | H2O + 3-oxoadipate-enol-lactone → H+ + 3-Oxoadipate | cytosol | 3.1.1.24 | - | -